Organism: Mus musculus
Category: Metabolic

Summary:
A triglyceride (TG, triacylglycerol, TAG, or triacylglyceride) is an ester derived from glycerol and three fatty acids. Triglycerides are the main constituents of body fat in humans and other animals, as well as vegetable fat. They are also present in the blood to enable the bidirectional transference of adipose fat and blood glucose from the liver, and are a major component of human skin oils (Wikipedia). De novo biosynthesis of triglycerides is also known as the phosphatidic acid pathway, and it is mainly associated with the liver and adipose tissue. All membrane-localized enzymes are coloured dark green in the image. First, dihydroxyacetone phosphate (or glycerone phosphate) from glycolysis is used by the cytosolic enzyme glycerol-3-phosphate dehydrogenase [NAD(+)] to synthesize sn-glycerol 3-phosphate. Second, the mitochondrial outer membrane enzyme glycerol-3-phosphate acyltransferase esterifies an acyl-group to the sn-1 position of sn-glycerol 3-phosphate to form 1-acyl-sn-glycerol 3-phosphate (lysophosphatidic acid or LPA). The next three steps are localized to the endoplasmic reticulum membrane. The enzyme 1-acyl-sn-glycerol-3-phosphate acyltransferase converts LPA into phosphatidic acid (1,2-diacyl-sn-glycerol 3-phosphate) by esterifying an acyl-group to the sn-2 position of the glycerol backbone. Next, magnesium-dependent phosphatidate phosphatase catalyzes the conversion of phosphatidic acid into diacylglycerol. Last, the enzyme diacylglycerol O-acyltransferase synthesizes triacylglycerol from diacylglycerol and a fatty acyl-CoA.

Proteins:
Diacylglycerol O-acyltransferase 1 (Dgat1, Q9Z2A7); Glycerol-3-phosphate acyltransferase 1, mitochondrial (Gpam, Q61586); Phosphatidate phosphatase LPIN1 (Lpin1, Q91ZP3); 1-acyl-sn-glycerol-3-phosphate acyltransferase beta (Agpat2, Q8K3K7); Glycerol-3-phosphate dehydrogenase [NAD(+)], cytoplasmic (Gpd1, P13707)

Metabolites:
Anteisopentadecanoyl-CoA; Coenzyme A; DG(22:0/16:0/0:0); Dihydroxyacetone phosphate; Docosanoyl-CoA; Glycerol 3-phosphate; Hydrogen Ion; LPA(22:0/0:0); NAD; NADH; PA(22:0/16:0); Palmityl-CoA; Phosphate; TG(22:0/16:0/a-15:0); Water

Steps:
1. NADH + Dihydroxyacetone phosphate + Hydrogen Ion => NAD + Glycerol 3-phosphate; catalyst: Glycerol-3-phosphate dehydrogenase [NAD(+)], cytoplasmic (Gpd1)
2. Docosanoyl-CoA + Glycerol 3-phosphate => Coenzyme A + LPA(22:0/0:0); catalyst: Glycerol-3-phosphate acyltransferase 1, mitochondrial (Gpam)
3. Transport: LPA(22:0/0:0) [Mitochondrial Outer Membrane] => LPA(22:0/0:0) [Endoplasmic Reticulum Membrane]
4. Palmityl-CoA + LPA(22:0/0:0) => Coenzyme A + PA(22:0/16:0); catalyst: 1-acyl-sn-glycerol-3-phosphate acyltransferase beta (Agpat2)
5. Water + PA(22:0/16:0) => DG(22:0/16:0/0:0) + Phosphate; catalyst: Phosphatidate phosphatase LPIN1 (Lpin1)
6. DG(22:0/16:0/0:0) + Anteisopentadecanoyl-CoA => Coenzyme A + TG(22:0/16:0/a-15:0); catalyst: Diacylglycerol O-acyltransferase 1 (Dgat1)

Linked pathways:
Glycolysis via Dihydroxyacetone phosphate

Pathway: De Novo Triacylglycerol Biosynthesis TG(22:0/16:0/a-15:0) (SMP0102517, PW103557)